One subsystem of Path2Models BMID000000141695, a genome-scale metabolic model of Rickettsia rickettsii str. Hino: 7 reactions and 5 genes.
The model assigns no subsystems; reactions are grouped by the KEGG pathway of their KEGG reaction, so a group may be only a fragment of its pathway. Arrows are two-way because the pipeline did not curate directions.

reaction | equation | compartment | EC | gene rule | PMID
UDP-N-acetyl-D-glucosamine 2-epimerase | H2O + UDP-N-acetyl-alpha-D-glucosamine(2-) ⇌ H(+) + UDP + N-acetyl-alpha-D-mannosamine | intracellular | 3.2.1.-, 3.2.1.183, 5.1.3.14 | RPJ_02570 | -
D-mannose 6-phosphate 1,6-phosphomutase | alpha-D-mannose 1-phosphate(2-) ⇌ D-mannopyranose 6-phosphate(2-) | intracellular | 5.4.2.8 | RPJ_03690 | -
UDP-N-acetyl-D-glucosamine 2-epimerase | UDP-N-acetyl-alpha-D-glucosamine(2-) ⇌ UDP-N-acetyl-alpha-D-mannosamine | intracellular | 5.1.3.14 | RPJ_02570 | -
Phosphoenolpyruvate:UDP-N-acetyl-D-glucosamine 1-carboxyvinyl-transferase | UDP-N-acetyl-alpha-D-glucosamine(2-) + phosphoenolpyruvate ⇌ UDP-N-acetyl-3-O-(1-carboxylatovinyl)-alpha-D-glucosamine + phosphate | intracellular | 2.5.1.7 | RPJ_04885 | -
UDP-N-acetylmuramate:NADP+ oxidoreductase | H(+) + NADH(2-) + UDP-N-acetyl-3-O-(1-carboxylatovinyl)-alpha-D-glucosamine ⇌ UDP-N-acetyl-alpha-D-muramate + NAD(+) | intracellular | 1.1.1.158 | RPJ_01870 | -
UDP-glucose:NAD+ 6-oxidoreductase | H2O + UDP-D-glucose(2-) + 2 NAD(+) ⇌ 3 H(+) + 2 NADH(2-) + UDP-alpha-D-glucuronate(3-) | intracellular | 1.1.1.22 | RPJ_06635 | -
UDP-N-acetylmuramate:NADP+ oxidoreductase | H(+) + UDP-N-acetyl-3-O-(1-carboxylatovinyl)-alpha-D-glucosamine + NADPH ⇌ NADP(+) + UDP-N-acetyl-alpha-D-muramate | intracellular | 1.1.1.158 | RPJ_01870 | -

Genes: RPJ_06635, RPJ_02570, RPJ_03690, RPJ_04885, RPJ_01870

Subsystem: Amino sugar and nucleotide sugar metabolism